1260918.5 (emmamglass/ProbioticsAndWomensHealth): phytyl diphosphate biosynthesis
Organism: Mycobacterium fragae
3 reactions and 1 gene.
The model file names no subsystems; reactions are grouped by the subsystem or pathway that their identifiers have in BiGG, VMH, KEGG or MetaCyc, so a group may be only a fragment of its pathway.
Gene identifiers with a prefix, such as amv:ACMV_18910, appear to be sequence matches in KEGG and can belong to other species.

- NADPH + H+ + Geranylgeranyl diphosphate ⇌ Dihydrogeranylgeranyl diphosphate + NADP in the cytosol. RXN-7658 (EC 1.3.1.-), encoded by amv:ACMV_18910.
- NADPH + H+ + Dihydrogeranylgeranyl diphosphate ⇌ NADP + Tetrahydrogeranylgeranyl diphosphate in the cytosol. RXN-7659 (EC 1.3.1.-), encoded by amv:ACMV_18910.
- Tetrahydrogeranylgeranyl diphosphate + NADPH + H+ ⇌ NADP + Phytyl diphosphate in the cytosol. RXN-7660 (EC 1.3.1.-), encoded by amv:ACMV_18910.